# Carbon fixation in photosynthetic organisms - Mycobacterium tuberculosis EAI5/NITR206
KEGG pathway mtue00710
Organism: Mycobacterium tuberculosis EAI5/NITR206 (Prokaryotes > Bacteria > Actinomycetota > Mycobacterium)
Derived from the reference map by orthology, which does not show that the pathway is active here.
Class: Metabolism > Energy metabolism

## Reductive pentose phosphate cycle (Calvin cycle) (module M00165, partly present)
1) CO2 + D-Ribulose 1,5-bisphosphate => 3-Phospho-D-glycerate. Reaction R00024. No gene is listed for this step.
2) 3-Phospho-D-glycerate => 3-Phospho-D-glyceroyl phosphate. ATP + 3-Phospho-D-glycerate <=> ADP + 3-Phospho-D-glyceroyl phosphate (R01512, EC 2.7.2.3). Catalysed by phosphoglycerate kinase: pgk (J114_07700).
3) 3-Phospho-D-glyceroyl phosphate => D-Glyceraldehyde 3-phosphate. D-Glyceraldehyde 3-phosphate + Orthophosphate + NAD+ <=> 3-Phospho-D-glyceroyl phosphate + NADH + H+ (R01061, EC 1.2.1.12). Catalysed by glyceraldehyde 3-phosphate dehydrogenase (phosphorylating): J114_07695.
4) D-Glyceraldehyde 3-phosphate <=> Glycerone phosphate (R01015, EC 5.3.1.1). Catalysed by triosephosphate isomerase (TIM): tpiA (J114_07705).
5) D-Glyceraldehyde 3-phosphate + Glycerone phosphate => D-Fructose 1,6-bisphosphate. D-Fructose 1,6-bisphosphate <=> Glycerone phosphate + D-Glyceraldehyde 3-phosphate (R01068, EC 4.1.2.13). Catalysed by fructose-bisphosphate aldolase, class II: J114_01940.
6) D-Fructose 1,6-bisphosphate => D-Fructose 6-phosphate. D-Fructose 1,6-bisphosphate + H2O <=> D-Fructose 6-phosphate + Orthophosphate (R00762, EC 3.1.3.11). Catalysed by fructose-1,6-bisphosphatase II: glpX (J114_05940).
7) D-Fructose 6-phosphate + D-Glyceraldehyde 3-phosphate <=> D-Erythrose 4-phosphate + D-Xylulose 5-phosphate (R01067, EC 2.2.1.1). Catalysed by transketolase: J114_07780.
8) D-Erythrose 4-phosphate + Glycerone phosphate => Sedoheptulose 1,7-bisphosphate. Sedoheptulose 1,7-bisphosphate <=> Glycerone phosphate + D-Erythrose 4-phosphate (R01829, EC 4.1.2.13). Catalysed by fructose-bisphosphate aldolase, class II: J114_01940.
9) From the product of step 7: D-Erythrose 4-phosphate + D-Fructose 6-phosphate => Sedoheptulose 7-phosphate + D-Glyceraldehyde 3-phosphate. Sedoheptulose 7-phosphate + D-Glyceraldehyde 3-phosphate <=> D-Erythrose 4-phosphate + D-Fructose 6-phosphate (R08575, EC 2.2.1.2). Catalysed by transaldolase: J114_07775.
10) From the product of step 8: Sedoheptulose 1,7-bisphosphate => Sedoheptulose 7-phosphate. Reaction R01845. No gene is listed for this step.
11) Sedoheptulose 7-phosphate + D-Glyceraldehyde 3-phosphate <=> D-Ribose 5-phosphate + D-Xylulose 5-phosphate (R01641, EC 2.2.1.1). Catalysed by transketolase: J114_07780.
12) D-Ribose 5-phosphate <=> D-Ribulose 5-phosphate (R01056, EC 5.3.1.6). Catalysed by ribose 5-phosphate isomerase B: J114_13200.
13) From the product of step 11: D-Xylulose 5-phosphate => D-Ribulose 5-phosphate. D-Ribulose 5-phosphate <=> D-Xylulose 5-phosphate (R01529, EC 5.1.3.1). Catalysed by ribulose-phosphate 3-epimerase: J114_07555.
14) D-Ribulose 5-phosphate => D-Ribulose 1,5-bisphosphate. Reaction R01523. No gene is listed for this step.

## Further reactions
- Oxaloacetate => (S)-Malate. (S)-Malate + NAD+ <=> Oxaloacetate + NADH + H+ (R00342, EC 1.1.1.37). Catalysed by malate dehydrogenase: J114_06685.
- Pyruvate => Phosphoenolpyruvate. ATP + Pyruvate + Orthophosphate <=> AMP + Phosphoenolpyruvate + Diphosphate (R00206, EC 2.7.9.1). Catalysed by pyruvate, orthophosphate dikinase: J114_06080.
